Pathway: Glycerophospholipid metabolism - Chlamydia trachomatis L1/224
KEGG pathway ctlx00564
Organism: Chlamydia trachomatis L1/224 (Prokaryotes > Bacteria > Chlamydiota > Chlamydia)
Projected from a reference pathway through KEGG orthologs, so not all of it need apply to this organism.
Class: Metabolism > Lipid metabolism

Phosphatidylethanolamine (PE) biosynthesis, PA => PS => PE (module M00093, complete in this genome):
(1) Phosphatidate => CDP-diacylglycerol. CTP + Phosphatidate <=> Diphosphate + CDP-diacylglycerol (R01799, EC 2.7.7.41). Catalysed by phosphatidate cytidylyltransferase: L1224_00471.
(2) CDP-diacylglycerol => Phosphatidylserine. CDP-diacylglycerol + L-Serine <=> CMP + Phosphatidylserine (R01800, EC 2.7.8.8). Catalysed by CDP-diacylglycerol---serine O-phosphatidyltransferase: L1224_00880.
(3) Phosphatidylserine => Phosphatidylethanolamine. Phosphatidylserine <=> Phosphatidylethanolamine + CO2 (R02055, EC 4.1.1.65). Catalysed by phosphatidylserine decarboxylase: L1224_00739.

Further reactions:
sn-Glycerol 3-phosphate <=> Glycerone phosphate. sn-Glycerol 3-phosphate + NAD+ <=> Glycerone phosphate + NADH + H+ (R00842, EC 1.1.1.94). Catalysed by glycerol-3-phosphate dehydrogenase (NAD(P)+): L1224_00755.
1-Acyl-sn-glycerol 3-phosphate => Phosphatidate. Phosphatidate + CoA <=> 1-Acyl-sn-glycerol 3-phosphate + Acyl-CoA (R02241, EC 2.3.1.51). Catalysed by 1-acyl-sn-glycerol-3-phosphate acyltransferase: L1224_00473, L1224_00824.
sn-Glycerol 3-phosphate <=> Glycerone phosphate. sn-Glycerol 3-phosphate + NADP+ <=> Glycerone phosphate + NADPH + H+ (R00844, EC 1.1.1.94). Catalysed by glycerol-3-phosphate dehydrogenase (NAD(P)+): L1224_00755.
sn-Glycerol 3-phosphate => 1-Acyl-sn-glycerol 3-phosphate. sn-Glycerol 3-phosphate + Acyl-CoA <=> 1-Acyl-sn-glycerol 3-phosphate + CoA (R00851, EC 2.3.1.15). Catalysed by glycerol-3-phosphate O-acyltransferase: L1224_00858.
CDP-diacylglycerol => Phosphatidylglycerophosphate. CDP-diacylglycerol + sn-Glycerol 3-phosphate <=> CMP + Phosphatidylglycerophosphate (R01801, EC 2.7.8.5). Catalysed by CDP-diacylglycerol---glycerol-3-phosphate 3-phosphatidyltransferase: L1224_00521, L1224_00846.

Modules complete in this genome:
Phosphatidylethanolamine (PE) biosynthesis, PA => PS => PE (M00093)
